A KEGG organism pathway
Organism: Campylobacter concisus ATCC 33237 (Prokaryotes > Bacteria > Campylobacterota > Campylobacter)
Derived from the reference map by orthology, which does not show that the pathway is active here.

## Reaction sequence 1 (genes listed for only part of it)
1) Nitrate => Nitrite. Nitrite + Acceptor + H2O <=> Nitrate + Reduced acceptor (R00798, EC 1.7.99.-). Catalysed by nitrate reductase (cytochrome): napA (CCON33237_0641); nitrate reductase (cytochrome), electron transfer subunit: napB (CCON33237_0644).
Alternative to step 1: Nitrate => Nitrite. 2 Ferrocytochrome + Nitrate <=> 2 Ferricytochrome + Nitrite + H2O (R03071, EC 1.9.6.1). Catalysed by nitrate reductase (cytochrome): napA.
2) Nitrite => Nitric oxide. Reaction R00783 or R00785. No gene is listed for this step.
3) Nitric oxide => Nitrous oxide. 2 Nitric oxide + 2 Ferrocytochrome c + 2 H+ <=> Nitrous oxide + 2 Ferricytochrome c + H2O (R00294, EC 1.7.2.5). Catalysed by nitric oxide reductase subunit B: norZ (CCON33237_0618).
4) Nitrous oxide => Nitrogen. Nitrogen + 2 Ferricytochrome c + H2O <=> Nitrous oxide + 2 Ferrocytochrome c + 2 H+ (R02804, EC 1.7.2.4). Catalysed by nitrous-oxide reductase: nosZ (CCON33237_1709).

## Further reactions
Hydroxylamine => Nitrite. Hydroxylamine + H2O + 4 Ferricytochrome c <=> Nitrite + 4 Ferrocytochrome c + 5 H+ (R10164, EC 1.7.2.6). Catalysed by hydroxylamine dehydrogenase: CCON33237_0583.

The pathway described above: Nitrogen cycle - Campylobacter concisus ATCC 33237
KEGG pathway ccoc01310
Class: Pathway map

This map is essentially the same as map00910 Nitrogen metabolism, but an emphasis here is how chemical compounds are transformed as a biogeochemical cycle and how different microorganisms are involved in specific transformation processes represented by KEGG module M numbers. They include: nitrogen fixation of converting atmospheric nitrogen to ammonia by diazotrophs, such as Rhizobium and Klebsiella, nitrification or oxidation of ammonia to nitrite and nitrate by denitrifying bacteria, such as Nitrosospira, denitrification or reduction of nitrate ultimately to molecular nitrogen by denitrifying bacteria, such as Pseudomonas, dissimilatory nitrate reduction from nitrate to ammonia by many bacteria including Enterobacteria, and annamox or anaerobic ammonium oxidation for conversion of nitrite and ammonium ion directly to molecular nitrogen by certain Planctomycetota. In the nitrogen cycle, eukaryotes are involved only in the energy-consuming assimilatory nitrate reduction. More details of organism groups responsible for each transformation step can be viewed from Taxonomy mapping.
